Pathway: beta-Lactam resistance - Buchnera aphidicola APS (Acyrthosiphon pisum)
KEGG pathway buc01501
Organism: Buchnera aphidicola APS (Acyrthosiphon pisum) (Prokaryotes > Bacteria > Enterobacteria > Buchnera)
Projected from a reference pathway through KEGG orthologs, so not all of it need apply to this organism.
Class: Human Diseases > Drug resistance: antimicrobial

The beta-lactam antibiotics are the most widely used group of antibiotics, which exert their effect by interfering with the structural crosslinking of peptidoglycans in bacterial cell walls. Over the past decades, a rapid increase in the number of beta-lactam-resistant clinical isolates is observed. Bacterial resistance to beta-lactam antibiotics can be achieved by any of the following strategies: producing inactivating enzymes called beta-lactamases, altering the beta-lactam targets of penicillin-binding proteins (PBPs), reducing transport of beta-lactams into the periplasmic space via changes in porins, and using the mechanisms for exclusion of beta-lactams by way of efflux pumps. Resistance may result from intrinsic properties of organisms, through gene mutations, and through plasmid- and transposon-specified genes.

## Interactions and regulation (reference wiring, genes placed by orthology)
ompF activates beta-Lactam antibiotics.
beta-Lactam antibiotics inhibits ftsI.

## Genes
ompF (BU359): ompF-like porin [K09476]
ftsI (BU222): cell division protein ftsI [K03587; EC 3.4.16.4]
